NT5006 (franciscozorrilla/melanie_screen_GEMs): Methylglyoxal Metabolism
Organism: an organism or community that the file does not name
6 reactions and 7 genes.
The model file names no subsystems; reactions are grouped by the subsystem or pathway that their identifiers have in BiGG, VMH, KEGG or MetaCyc, so a group may be only a fragment of its pathway.

1. Methylglyoxal synthase, EC 4.2.3.3
   Dihydroxyacetone phosphate → Methylglyoxal + Phosphate  (cytosol)
   Genes: NZ_CP068170_1_1662 or NZ_CP068170_1_1866 (can also be spontaneous)

2. Aldose reductase (methylglyoxal), EC 1.1.1.-
   H+ + Methylglyoxal + NADPH → Acetol + NADP+  (cytosol)
   Genes: NZ_CP068170_1_1799

3. D-Lactaldehyde:NAD+ 1-oxidoreductase, EC 1.1.1.79
   H+ + Methylglyoxal + NADH → D-Lactaldehyde + NAD+  (cytosol)

4. Lacaldehyde reductase (R-propane-1,2-diol forming), EC 1.1.1.77
   H+ + D-Lactaldehyde + NADH ⇌ (R)-Propane-1,2-diol + NAD+  (cytosol)
   Genes: NZ_CP068170_1_1574

5. Lactoylglutathione lyase, EC 4.4.1.5
   Reduced glutathione + Methylglyoxal → (R)-S-Lactoylglutathione  (cytosol)
   Genes: NZ_CP068170_1_556

6. Hydroxyacylglutathione hydrolase, EC 3.1.2.6
   H2O + (R)-S-Lactoylglutathione → Reduced glutathione + H+ + D-Lactate  (cytosol)
   Genes: NZ_CP068170_1_1081 or NZ_CP068170_1_1760